One subsystem of E. coli iJR904 (bioasp/meneco-pp), a genome-scale metabolic model of an organism or community that the file does not name: 87 reactions.
The model file names no subsystems; reactions are grouped by the subsystem or pathway that their identifiers have in BiGG, VMH, KEGG or MetaCyc, so a group may be only a fragment of its pathway.

reaction | equation | compartment | EC | gene rule | PMID
Adenosyl cobinamide phosphate guanyltransferase | Adenosyl cobinamide phosphate + GTP C10H12N5O14P3 + H+ => Adenosine-GDP-cobinamide + Diphosphate | cytosol | 2.7.7.62 | - | -
Adenosylcobalamin 5'-phosphate synthase | Adenosine-GDP-cobinamide + N1-(alpha-D-ribosyl)-5,6-dimethylbenzimidazole => H+ + GMP C10H12N5O8P + Adenosylcobalamin | cytosol | 2.7.8.26 | - | -
Cob(I)alamin adenosyltransferase | ATP C10H12N5O13P3 + Cob(I)alamin + H2O <=> Adenosylcobalamin + Diphosphate + Phosphate | cytosol | 2.5.1.17 | - | -
4-aminobenzoate synthase | 4-amino-4-deoxychorismate => Pyruvate + H+ + 4-Aminobenzoate | cytosol | 4.1.3.38 | - | -
Dihydropteroate synthase | 4-Aminobenzoate + 6-hydroxymethyl-dihydropterin pyrophosphate => H+ + Diphosphate + Dihydropteroate | cytosol | 2.5.1.15 | - | -
1-deoxy-D-xylulose 5-phosphate synthase | Glyceraldehyde 3-phosphate + H+ + Pyruvate => CO2 + 1-deoxy-D-xylulose 5-phosphate | cytosol | 2.2.1.7 | - | -
1-deoxy-D-xylulose reductoisomerase | 1-deoxy-D-xylulose 5-phosphate + H+ + NADPH => NADP+ + 2-C-methyl-D-erythritol 4-phosphate | cytosol | 1.1.1.267 | - | -
4-amino-2-methyl-5-phosphomethylpyrimidine synthetase | 5-amino-1-(5-phospho-D-ribosyl)imidazole + H2O => 4 H+ + 4-Amino-2-methyl-5-phosphomethylpyrimidine + 2 Formate | cytosol | - | - | -
Phosphomethylpyrimidine kinase | 4-Amino-2-methyl-5-phosphomethylpyrimidine + ATP C10H12N5O13P3 => ADP C10H12N5O10P2 + 2-Methyl-4-amino-5-hydroxymethylpyrimidine diphosphate | cytosol | 2.7.4.7 | - | -
Thiamine-phosphate diphosphorylase | 2-Methyl-4-amino-5-hydroxymethylpyrimidine diphosphate + 4-Methyl-5-(2-phosphoethyl)-thiazole + H+ => Thiamin monophosphate + Diphosphate | cytosol | 2.5.1.3 | - | -
Aspartate 1-decarboxylase | asp-L + H+ => CO2 + ala-B | cytosol | 4.1.1.11, 4.1.1.15 | - | -
Pantothenate synthase | ala-B + ATP C10H12N5O13P3 + (R)-Pantoate => H+ + Diphosphate + AMP C10H12N5O7P + (R)-Pantothenate | cytosol | 6.3.2.1 | - | -
Pantothenate kinase | ATP C10H12N5O13P3 + (R)-Pantothenate => ADP C10H12N5O10P2 + H+ + D-4'-Phosphopantothenate | cytosol | 2.7.1.33 | - | -
L-aspartate oxidase | asp-L + Ubiquinone-8 => Iminoaspartate + Ubiquinol-8 | cytosol | - | - | -
Quinolinate synthase | Dihydroxyacetone phosphate + Iminoaspartate => H+ + 2 H2O + Quinolinate + Phosphate | cytosol | 2.5.1.72 | - | -
L-aspartate oxidase | asp-L + Menaquinone 8 => Menaquinol 8 + Iminoaspartate | cytosol | - | - | -
L-aspartate oxidase | asp-L + Fumarate => Succinate + Iminoaspartate | cytosol | 1.5.99 | - | -
Biotin sulfoxide reductase | D-biotin d-sulfoxide + H+ + NADPH => NADP+ + H2O + Biotin | cytosol | 1.-.-.- | - | -
Biotin synthase (ala-L producing) | cys-L + Dethiobiotin <=> 2 H+ + ala-L + Biotin | cytosol | - | - | -
Alanine transaminase | ala-L + Pyridoxal 5'-phosphate => Pyruvate + Pyridoxamine 5'-phosphate | cytosol | - | - | -
8-amino-7-oxononanoate synthase | ala-L + H+ + Pimeloyl-CoA <=> CO2 + CoA + 8-Amino-7-oxononanoate | cytosol | 2.3.1.47 | - | -
Adenosylmethionine-8-amino-7-oxononanoate transaminase | 8-Amino-7-oxononanoate + S-Adenosyl-L-methionine <=> 7,8-Diaminononanoate + S-Adenosyl-4-methylthio-2-oxobutanoate | cytosol | 2.6.1.62 | - | -
Cobinamide adenyltransferase | ATP C10H12N5O13P3 + Cobinamide + H2O <=> Adenosyl cobinamide + Diphosphate + Phosphate | cytosol | - | - | -
4-(cytidine 5'-diphospho)-2-C-methyl-D-erythritol kinase | 4-(cytidine 5'-diphospho)-2-C-methyl-D-erythritol + ATP C10H12N5O13P3 => ADP C10H12N5O10P2 + H+ + 2-phospho-4-(cytidine 5'-diphospho)-2-C-methyl-D-erythritol | cytosol | 2.7.1.148 | - | -
2-C-methyl-D-erythritol 2,4-cyclodiphosphate synthase | 2-phospho-4-(cytidine 5'-diphospho)-2-C-methyl-D-erythritol => CMP C9H12N3O8P + 2-C-methyl-D-erythritol 2,4-cyclodiphosphate | cytosol | 4.6.1.12 | - | -
Chorismate pyruvate lyase | Chorismate => Pyruvate + 4-Hydroxybenzoate | cytosol | 4.1.3.40 | - | -
Hydroxybenzoate octaprenyltransferase | 4-Hydroxybenzoate + All-trans-Octaprenyl diphosphate => 3-Octaprenyl-4-hydroxybenzoate + Diphosphate | cytosol | 2.5.1.39 | - | -
Octaprenyl-hydroxybenzoate decarboxylase | 3-Octaprenyl-4-hydroxybenzoate + H+ => CO2 + 2-Octaprenylphenol | cytosol | 4.1.1.98 | - | -
2-Octaprenylphenol hydroxylase | 2-Octaprenylphenol + 0.5 O2 => 2-Octaprenyl-6-hydroxyphenol | cytosol | - | - | -
2-octaprenyl-6-hydroxyphenol methylase | 2-Octaprenyl-6-hydroxyphenol + S-Adenosyl-L-methionine => H+ + 2-Octaprenyl-6-methoxyphenol + S-Adenosyl-L-homocysteine | cytosol | 2.1.1.222 | - | -
2-octaprenyl-6-methoxyphenol hydroxylase | 2-Octaprenyl-6-methoxyphenol + 0.5 O2 => 2-Octaprenyl-6-methoxy-1,4-benzoquinol | cytosol | - | - | -
2-Octaprenyl-6-methoxy-benzoquinol methylase | 2-Octaprenyl-6-methoxy-1,4-benzoquinol + S-Adenosyl-L-methionine => H+ + 2-Octaprenyl-3-methyl-6-methoxy- 1,4-benzoquinol + S-Adenosyl-L-homocysteine | cytosol | 2.1.1.201 | - | -
3,4-Dihydroxy-2-butanone-4-phosphate synthase | ru5p-D => H+ + 3,4-dihydroxy-2-butanone 4-phosphate + Formate | cytosol | 4.1.99.12 | - | -
Riboflavin synthase | 4-(1-D-Ribitylamino)-5-aminouracil + 3,4-dihydroxy-2-butanone 4-phosphate => 6,7-Dimethyl-8-(1-D-ribityl)lumazine + 2 H2O + Phosphate | cytosol | 2.5.1.78, 2.5.1.9 | - | -
Riboflavin synthase | 2 6,7-Dimethyl-8-(1-D-ribityl)lumazine => 4-(1-D-Ribitylamino)-5-aminouracil + Riboflavin C17H20N4O6 | cytosol | 2.5.1.9 | - | -
Riboflavin kinase | ATP C10H12N5O13P3 + Riboflavin C17H20N4O6 => ADP C10H12N5O10P2 + H+ + FMN C17H19N4O9P | cytosol | 2.7.1.26 | - | -
FMN adenylyltransferase | ATP C10H12N5O13P3 + FMN C17H19N4O9P + H+ => Diphosphate + FAD | cytosol | 2.7.7.2 | - | -
2,3-dihydroxybenzoate adenylate synthase | 2,3-Dihydroxybenzoate + ATP C10H12N5O13P3 <=> Diphosphate + (2,3-Dihydroxybenzoyl)adenylate | cytosol | 2.7.7.58 | - | -
Enterochelin synthase | 3 (2,3-Dihydroxybenzoyl)adenylate + 3 L-seryl-AMP => 6 H+ + Enterochelin + 6 AMP C10H12N5O7P | cytosol | - | - | -
Dihydrofolate reductase | 7,8-Dihydrofolate + H+ + NADPH <=> NADP+ + 5,6,7,8-Tetrahydrofolate | cytosol | 1.5.1.3 | - | -
1-hydroxy-2-methyl-2-(E)-butenyl 4-diphosphate reductase (dmpp) | 1-hydroxy-2-methyl-2-(E)-butenyl 4-diphosphate + H+ + NADH => Dimethylallyl diphosphate + H2O + NAD+ | cytosol | 1.17.1.2 | - | -
3-Dimethylubiquinonol 3-methyltransferase | 2-Octaprenyl-3-methyl-5-hydroxy-6-methoxy-1,4-benzoquinol + S-Adenosyl-L-methionine => H+ + Ubiquinol-8 + S-Adenosyl-L-homocysteine | cytosol | 2.1.1.64 | - | -
Dihydroneopterin triphosphate pyrophosphatase | 2-Amino-4-hydroxy-6-(erythro-1,2,3-trihydroxypropyl)dihydropteridine triphosphate + H2O => Dihydroneopterin monophosphate + H+ + Diphosphate | cytosol | 3.6.1.67 | - | -
1-Deoxy-D-xylulose kinase | ATP C10H12N5O13P3 + 1-deoxy-D-xylulose => ADP C10H12N5O10P2 + H+ + 1-deoxy-D-xylulose 5-phosphate | cytosol | 2.7.1 | - | -
Erythrose 4-phosphate dehydrogenase | D-Erythrose 4-phosphate + H2O + NAD+ <=> 2 H+ + 4-Phospho-D-erythronate + NADH | cytosol | 1.2.1.72 | - | -
Erythronate 4-phosphate (4per) dehydrogenase | 4-Phospho-D-erythronate + NAD+ <=> 2-Oxo-3-hydroxy-4-phosphobutanoate + H+ + NADH | cytosol | 1.1.1.290 | - | -
O-Phospho-4-hydroxy-L-threonine:2-oxoglutarate aminotransferase | glu-L + 2-Oxo-3-hydroxy-4-phosphobutanoate <=> 2-Oxoglutarate + O-Phospho-4-hydroxy-L-threonine | cytosol | 2.6.1.52 | - | -
4-Hydroxy-L-threonine synthase | H2O + O-Phospho-4-hydroxy-L-threonine => 4-Hydroxy-L-threonine + Phosphate | cytosol | 4.2.3, 4.2.3.1 | - | -
Gamma-glutamylcysteine synthetase | ATP C10H12N5O13P3 + cys-L + glu-L => ADP C10H12N5O10P2 + H+ + Gamma-L-Glutamyl-L-cysteine + Phosphate | cytosol | 6.3.2.2 | - | -
Glutathione synthetase | ATP C10H12N5O13P3 + Gamma-L-Glutamyl-L-cysteine + Glycine => Reduced glutathione + ADP C10H12N5O10P2 + H+ + Phosphate | cytosol | 6.3.2.3 | - | -
Glutathione oxidoreductase | Oxidized glutathione + H+ + NADPH <=> 2 Reduced glutathione + NADP+ | cytosol | 1.8.1.7 | - | -
Glutamyl-tRNA synthetase | ATP C10H12N5O13P3 + glu-L + TRNA (Glu) => Diphosphate + AMP C10H12N5O7P + L-Glutamyl-tRNA(Glu) | cytosol | 6.1.1, 6.1.1.17, 6.1.1.24 | - | -
GTP cyclohydrolase II (25drapp) | GTP C10H12N5O14P3 + 3 H2O => 2,5-Diamino-6-(ribosylamino)-4-(3H)-pyrimidinone 5'-phosphate + 2 H+ + Diphosphate + Formate | cytosol | 3.5.4.25 | - | -
Diaminohydroxyphosphoribosylaminopryrimidine deaminase (25drapp) | 2,5-Diamino-6-(ribosylamino)-4-(3H)-pyrimidinone 5'-phosphate + H2O + H+ => 5-Amino-6-(5'-phosphoribosylamino)uracil + Ammonium | cytosol | 3.5.4.26 | - | -
Hydroxymethylpyrimidine kinase (ATP) | 4-Amino-5-hydroxymethyl-2-methylpyrimidine + ATP C10H12N5O13P3 => ADP C10H12N5O10P2 + H+ + 4-Amino-2-methyl-5-phosphomethylpyrimidine | cytosol | 2.7.1.49 | - | -
Isochorismatase | H2O + Isochorismate => Pyruvate + 2,3-Dihydro-2,3-dihydroxybenzoate | cytosol | 3.3.2.1 | - | -
1-hydroxy-2-methyl-2-(E)-butenyl 4-diphosphate reductase (ipdp) | 1-hydroxy-2-methyl-2-(E)-butenyl 4-diphosphate + H+ + NADH => H2O + Isopentenyl diphosphate + NAD+ | cytosol | 1.17.1.2 | - | -
Geranyltranstransferase | Geranyl diphosphate + Isopentenyl diphosphate => Farnesyl diphosphate + Diphosphate | cytosol | 2.5.1.10 | - | -
Heme O synthase | Farnesyl diphosphate + H2O + Protoheme C34H30FeN4O4 => Diphosphate + Heme O C49H56FeN4O5 | cytosol | 2.5.1.- | - | -
Octaprenyl pyrophosphate synthase | Farnesyl diphosphate + 5 Isopentenyl diphosphate => All-trans-Octaprenyl diphosphate + 5 Diphosphate | cytosol | 2.5.1.90 | - | -
1,4-dihydroxy-2-naphthoate octaprenyltransferase | 1,4-Dihydroxy-2-naphthoate + All-trans-Octaprenyl diphosphate => CO2 + H+ + Diphosphate + 2-Demethylmenaquinone 8 | cytosol | - | - | -
Undecaprenyl diphosphate synthase | Farnesyl diphosphate + 8 Isopentenyl diphosphate => Undecaprenyl diphosphate + 8 Diphosphate | cytosol | 2.5.1, 2.5.1.31, 2.5.1. | - | -
3-methyl-2-oxobutanoate hydroxymethyltransferase | 3-Methyl-2-oxobutanoate + H2O + 5,10-Methylenetetrahydrofolate => 5,6,7,8-Tetrahydrofolate + 2-Dehydropantoate | cytosol | 2.1.2.11 | - | -
2-dehydropantoate 2-reductase | 2-Dehydropantoate + H+ + NADPH => NADP+ + (R)-Pantoate | cytosol | 1.1.1.169 | - | -
NAD diphosphatase (extracellular) | H2O + NAD+ => 2 H+ + AMP C10H12N5O7P + NMN C11H14N2O8P | extraorganism | 3.6.1.22, 3.6.1.9 | - | -
NAD synthase (nh3) | ATP C10H12N5O13P3 + Deamino-NAD+ + Ammonium => H+ + Diphosphate + NAD+ + AMP C10H12N5O7P | cytosol | 6.3.1.5, 6.3.5.1 | - | -
NMN nucleosidase | H2O + NMN C11H14N2O8P => H+ + Alpha-D-Ribose 5-phosphate + Nicotinamide | cytosol | 3.2.2.14 | - | -
Nicotinamidase | H2O + Nicotinamide => Nicotinate + Ammonium | cytosol | 3.5.1.19 | - | -
Nicotinic acid mononucleotide pyrophosphorylase | ATP C10H12N5O13P3 + H2O + Nicotinate + 5-Phospho-alpha-D-ribose 1-diphosphate => ADP C10H12N5O10P2 + Diphosphate + Phosphate + Nicotinate D-ribonucleotide | cytosol | 6.3.4.21 | - | -
Naphthoate synthase | O-Succinylbenzoyl-CoA => 1,4-Dihydroxy-2-naphthoate + CoA | cytosol | 4.1.3.36 | - | -
Porphobilinogen synthase | 2 5-Amino-4-oxopentanoate => H+ + 2 H2O + Porphobilinogen | cytosol | 4.2.1.24 | - | -
Hydroxymethylbilane synthase | H2O + 4 Porphobilinogen => Hydroxymethylbilane + 4 Ammonium | cytosol | 2.5.1.61, 4.3.1.8 | - | -
Uroporphyrinogen-III synthase | Hydroxymethylbilane => Uroporphyrinogen III + H2O | cytosol | 4.2.1.75 | - | -
Uroporphyrinogen decarboxylase (uroporphyrinogen III) | 4 H+ + Uroporphyrinogen III => Coproporphyrinogen III + 4 CO2 | cytosol | 4.1.1.37 | - | -
Phosphopantothenoylcysteine decarboxylase | N-((R)-4-Phosphopantothenoyl)-L-cysteine + H+ => CO2 + Pantetheine 4'-phosphate | cytosol | 4.1.1.36 | - | -
Protoporphyrinogen oxidase (aerobic) | 1.5 O2 + Protoporphyrinogen IX => 3 H2O + Protoporphyrin | cytosol | 1.3.3.4 | - | -
Ferrochelatase | Fe2+ + Protoporphyrin => 2 H+ + Protoheme C34H30FeN4O4 | cytosol | 4.99.1.1 | - | -
Alpha-ribazole 5-phosphate phosphatase | N1-(5-Phospho-alpha-D-ribosyl)-5,6-dimethylbenzimidazole + H2O => N1-(alpha-D-ribosyl)-5,6-dimethylbenzimidazole + Phosphate | cytosol | 3.1.3.73 | - | -
(L-seryl)adenylate synthase | ATP C10H12N5O13P3 + H+ + ser-L <=> L-seryl-AMP + Diphosphate | cytosol | - | - | -
2-succinyl-6-hydroxy-2,4-cyclohexadiene 1-carboxylate synthase | Isochorismate + Succinate semialdehyde-thiamin diphosphate anion => Pyruvate + Thiamine diphosphate + 2-Succinyl-6-hydroxy-2,4-cyclohexadiene-1-carboxylate | cytosol | - | - | -
O-succinylbenzoate-CoA synthase | 2-Succinyl-6-hydroxy-2,4-cyclohexadiene-1-carboxylate => O-Succinylbenzoate + H2O | cytosol | 4.2.1.113 | - | -
Sirohydrochlorin dehydrogenase (NAD) | Dihydrosirohydrochlorin + NAD+ => H+ + Sirohydrochlorin + NADH | cytosol | 1.3.1.76 | - | -
D-alanine transaminase | ala-D + Pyridoxal 5'-phosphate => Pyruvate + Pyridoxamine 5'-phosphate | cytosol | - | - | -
Pyridoxine 5-phosphate phosphatase | H2O + Pyridoxine 5'-phosphate => Pyridoxine + Phosphate | cytosol | 3.1.3.74 | - | -
Pyridoxine kinase | ATP C10H12N5O13P3 + Pyridoxine => ADP C10H12N5O10P2 + H+ + Pyridoxine 5'-phosphate | cytosol | 2.7.1.35 | - | -
Pyridoxal kinase | ATP C10H12N5O13P3 + Pyridoxal => ADP C10H12N5O10P2 + H+ + Pyridoxal 5'-phosphate | cytosol | 2.7.1.35 | - | -
Pyridoxal 5-phosphate phosphatase | H2O + Pyridoxal 5'-phosphate => Pyridoxal + Phosphate | cytosol | 3.1.3.74 | - | -

Subsystem: Cofactor and Prosthetic Group Biosynthesis